One subsystem of blankName (saracardoso/Metabolic_Models), a genome-scale metabolic model of Homo sapiens: 4034 reactions and 586 genes (part 21 of 21).

reaction | equation | compartment | EC | gene rule | PMID
Transport of Sphingomyelin (D18:1/16:1), Active Transport | ATP [cytosol] + H2O [cytosol] + Sm (D18:1/16:1), Sphingomyelin [cytosol] -> ADP [cytosol] + H+ [cytosol] + Pi [cytosol] + Sm (D18:1/16:1), Sphingomyelin [extracellular] | several | 3.6.3.44 | ABCB1 or ABCC1 | - Closed in the default model.
Transport of Sphingomyelin (D18:1/17:0) | Sm (D18:1/17:0), Sphingomyelin [cytosol] -> Sm (D18:1/17:0), Sphingomyelin [extracellular] | several | 2.3.1.13 | - | - Closed in the default model.
Transport of Sphingomyelin (D18:1/17:0), Vescicular | Sm (D18:1/17:0), Sphingomyelin [extracellular] -> Sm (D18:1/17:0), Sphingomyelin [cytosol] | several | 3.6.3.1 | - | 11581500, 10856719 Closed in the default model.
Transport of Sphingomyelin (D18:1/17:0), Active | ATP [cytosol] + H2O [cytosol] + Sm (D18:1/17:0), Sphingomyelin [cytosol] -> ADP [cytosol] + H+ [cytosol] + Pi [cytosol] + Sm (D18:1/17:0), Sphingomyelin [extracellular] | several | 3.6.3.44 | ABCB1 or ABCC1 | - Closed in the default model.
Transport of Sphingomyelin (D18:1/18:0) | Sm (D18:1/18:0), Sphingomyelin [cytosol] -> Sm (D18:1/18:0), Sphingomyelin [extracellular] | several | - | - | - Closed in the default model.
Transport of Sphingomyelin (D18:1/18:0), Vescicular | Sm (D18:1/18:0), Sphingomyelin [extracellular] -> Sm (D18:1/18:0), Sphingomyelin [cytosol] | several | - | - | 11581500, 10856719 Closed in the default model.
Transport of Sphingomyelin (D18:1/18:0), Active | ATP [cytosol] + H2O [cytosol] + Sm (D18:1/18:0), Sphingomyelin [cytosol] -> ADP [cytosol] + H+ [cytosol] + Pi [cytosol] + Sm (D18:1/18:0), Sphingomyelin [extracellular] | several | 3.6.3.44 | ABCB1 or ABCC1 | - Closed in the default model.
Transport of Sphingomyelin (D18:1/18:1) | Sm (D18:1/18:1), Sphingomyelin [cytosol] -> Sm (D18:1/18:1), Sphingomyelin [extracellular] | several | - | - | - Closed in the default model.
Transport of Sphingomyelin (D18:1/18:1), Vescicular | Sm (D18:1/18:1), Sphingomyelin [extracellular] -> Sm (D18:1/18:1), Sphingomyelin [cytosol] | several | - | - | 11581500, 10856719 Closed in the default model.
Transport of Sphingomyelin (D18:1/18:1), Active | ATP [cytosol] + H2O [cytosol] + Sm (D18:1/18:1), Sphingomyelin [cytosol] -> ADP [cytosol] + H+ [cytosol] + Pi [cytosol] + Sm (D18:1/18:1), Sphingomyelin [extracellular] | several | 3.6.3.44 | ABCB1 or ABCC1 | - Closed in the default model.
Transport of Sphingomyelin (D18:1/20:0) | Sm (D18:1/20:0), Sphingomyelin [cytosol] -> Sm (D18:1/20:0), Sphingomyelin [extracellular] | several | - | - | - Closed in the default model.
Transport of Sphingomyelin (D18:1/20:0), Vescicular | Sm (D18:1/20:0), Sphingomyelin [extracellular] -> Sm (D18:1/20:0), Sphingomyelin [cytosol] | several | - | - | 11581500, 10856719 Closed in the default model.
Transport of Sphingomyelin (D18:1/20:0), Active | ATP [cytosol] + H2O [cytosol] + Sm (D18:1/20:0), Sphingomyelin [cytosol] -> ADP [cytosol] + H+ [cytosol] + Pi [cytosol] + Sm (D18:1/20:0), Sphingomyelin [extracellular] | several | 3.6.3.44 | ABCB1 or ABCC1 | - Closed in the default model.
Transport of Sphingomyelin (D18:1/20:1) | Sm (D18:1/20:1), Sphingomyelin [cytosol] -> Sm (D18:1/20:1), Sphingomyelin [extracellular] | several | - | - | - Closed in the default model.
Transport of Sphingomyelin (D18:1/20:1), Vescicular | Sm (D18:1/20:1), Sphingomyelin [extracellular] -> Sm (D18:1/20:1), Sphingomyelin [cytosol] | several | - | - | 11581500, 10856719 Closed in the default model.
Transport of Sphingomyelin (D18:1/20:1), Active | ATP [cytosol] + H2O [cytosol] + Sm (D18:1/20:1), Sphingomyelin [cytosol] -> ADP [cytosol] + H+ [cytosol] + Pi [cytosol] + Sm (D18:1/20:1), Sphingomyelin [extracellular] | several | 3.6.3.44 | ABCB1 or ABCC1 | - Closed in the default model.
Transport of Sphingomyelin (D18:1/21:0) | Sm (D18:1/21:0), Sphingomyelin [cytosol] -> Sm (D18:1/21:0), Sphingomyelin [extracellular] | several | - | - | - Closed in the default model.
Transport of Sphingomyelin (D18:1/21:0), Vescicular | Sm (D18:1/21:0), Sphingomyelin [extracellular] -> Sm (D18:1/21:0), Sphingomyelin [cytosol] | several | - | - | 11581500, 10856719 Closed in the default model.
Transport of Sphingomyelin (D18:1/21:0), Active | ATP [cytosol] + H2O [cytosol] + Sm (D18:1/21:0), Sphingomyelin [cytosol] -> ADP [cytosol] + H+ [cytosol] + Pi [cytosol] + Sm (D18:1/21:0), Sphingomyelin [extracellular] | several | 3.6.3.44 | ABCB1 or ABCC1 | - Closed in the default model.
Transport of Sphingomyelin (D18:1/22:0) | Sm (D18:1/22:0), Sphingomyelin [cytosol] -> Sm (D18:1/22:0), Sphingomyelin [extracellular] | several | - | - | - Closed in the default model.
Transport of Sphingomyelin (D18:1/22:0), Vescicular Transport | Sm (D18:1/22:0), Sphingomyelin [extracellular] -> Sm (D18:1/22:0), Sphingomyelin [cytosol] | several | - | - | 11581500, 10856719 Closed in the default model.
Transport of Sphingomyelin (D18:1/22:0), Active Transport | ATP [cytosol] + H2O [cytosol] + Sm (D18:1/22:0), Sphingomyelin [cytosol] -> ADP [cytosol] + H+ [cytosol] + Pi [cytosol] + Sm (D18:1/22:0), Sphingomyelin [extracellular] | several | 3.6.3.44 | ABCB1 or ABCC1 | - Closed in the default model.
Transport of Sphingomyelin (D18:1/22:1) | Sm (D18:1/22:1), Sphingomyelin [cytosol] -> Sm (D18:1/22:1), Sphingomyelin [extracellular] | several | 2.3.1.13 | - | - Closed in the default model.
Transport of Sphingomyelin (D18:1/22:1), Vescicular | Sm (D18:1/22:1), Sphingomyelin [extracellular] -> Sm (D18:1/22:1), Sphingomyelin [cytosol] | several | - | - | 11581500, 10856719 Closed in the default model.
Transport of Sphingomyelin (D18:1/22:1), Active | ATP [cytosol] + H2O [cytosol] + Sm (D18:1/22:1), Sphingomyelin [cytosol] -> ADP [cytosol] + H+ [cytosol] + Pi [cytosol] + Sm (D18:1/22:1), Sphingomyelin [extracellular] | several | 3.6.3.44 | ABCB1 or ABCC1 | - Closed in the default model.
Transport of Sphingomyelin (D18:1/23:0) | Sm (D18:1/23:0), Sphingomyelin [cytosol] -> Sm (D18:1/23:0), Sphingomyelin [extracellular] | several | - | - | - Closed in the default model.
Transport of Sphingomyelin (D18:1/23:0), Vescicular | Sm (D18:1/23:0), Sphingomyelin [extracellular] -> Sm (D18:1/23:0), Sphingomyelin [cytosol] | several | - | - | 11581500, 10856719 Closed in the default model.
Transport of Sphingomyelin (D18:1/23:0), Active | ATP [cytosol] + H2O [cytosol] + Sm (D18:1/23:0), Sphingomyelin [cytosol] -> ADP [cytosol] + H+ [cytosol] + Pi [cytosol] + Sm (D18:1/23:0), Sphingomyelin [extracellular] | several | 3.6.3.44 | ABCB1 or ABCC1 | - Closed in the default model.
Transport of Sphingomyelin (D18:0/24:0) | Sm (D18:0/24:0), Sphingomyelin [cytosol] -> Sm (D18:0/24:0), Sphingomyelin [extracellular] | several | - | - | - Closed in the default model.
Transport of Sphingomyelin (D18:0/24:0), Vescicular Transport | Sm (D18:0/24:0), Sphingomyelin [extracellular] -> Sm (D18:0/24:0), Sphingomyelin [cytosol] | several | - | - | 11581500, 10856719 Closed in the default model.
Transport of Sphingomyelin (D18:0/24:0), Active Transport | ATP [cytosol] + H2O [cytosol] + Sm (D18:0/24:0), Sphingomyelin [cytosol] -> ADP [cytosol] + H+ [cytosol] + Pi [cytosol] + Sm (D18:0/24:0), Sphingomyelin [extracellular] | several | 3.6.3.44 | ABCB1 or ABCC1 | - Closed in the default model.
Transport of Sphingomyelin (D18:0/25:0) | Sm (D18:0/25:0), Sphingomyelin [cytosol] -> Sm (D18:0/25:0), Sphingomyelin [extracellular] | several | - | - | - Closed in the default model.
Transport of Sphingomyelin (D18:0/25:0), Vescicular Transport | Sm (D18:0/25:0), Sphingomyelin [extracellular] -> Sm (D18:0/25:0), Sphingomyelin [cytosol] | several | - | - | 11581500, 10856719 Closed in the default model.
Transport of Sphingomyelin (D18:0/25:0), Active Transport | ATP [cytosol] + H2O [cytosol] + Sm (D18:0/25:0), Sphingomyelin [cytosol] -> ADP [cytosol] + H+ [cytosol] + Pi [cytosol] + Sm (D18:0/25:0), Sphingomyelin [extracellular] | several | 3.6.3.44 | ABCB1 or ABCC1 | - Closed in the default model.
Transport of 2-Hydroxy-Isocaproate, Extracellular, Uptake | 2-Hydroxy-Isocaproate [extracellular] -> 2-Hydroxy-Isocaproate [cytosol] | several | 3.6.3.44 | - | - Closed in the default model.
Transport of 2-Hydroxy-Isocaproate, Extracellular, Secretion | 2-Hydroxy-Isocaproate [cytosol] -> 2-Hydroxy-Isocaproate [extracellular] | several | - | - | - Closed in the default model.
Facilitated Diffusion via Aquaporin into Extracellular Space | methylamine [cytosol] <-> methylamine [extracellular] | several | 3.6.3.44 | AQP8 | 15948717
Transport via Proton Antiport (Ammonium Transporter Rh Type C Or Type B) into Extracellular Space | H+ [cytosol] + methylamine [extracellular] -> H+ [extracellular] + methylamine [cytosol] | several | - | RHBG or RHCG | - Closed in the default model.
Uptake via Octn2 Transporter into Extracellular Space | Na+ [extracellular] + hexadecenoylcarnitine(9) [extracellular] -> hexadecenoylcarnitine(9) [cytosol] + Na+ [cytosol] | several | - | SLC1A5 or SLC22A5 | 9685390, 11306651 Closed in the default model.
Passive Diffusion into Extracellular Space | hexadecenoylcarnitine(9) [cytosol] <-> hexadecenoylcarnitine(9) [extracellular] | several | - | - | 26037250
Transport As Vitamin D | calcitriol [extracellular] -> calcitriol [cytosol] | several | - | NPC1L1 or SCARB1 or CD36 | -
Assumed Passive Diffusion into Extracellular Space | calcitriol [cytosol] -> calcitriol [extracellular] | several | - | - | - Closed in the default model.
Transport of Apo B, Extracellular | apoB100 [cytosol] -> apoB100 [extracellular] | several | - | - | - Closed in the default model.
Transport of Apo B, Extracellular | apoB100 [extracellular] -> apoB100 [cytosol] | several | - | - | - Closed in the default model.
Transport of Apo C1, Extracellular | apoC1 [cytosol] -> apoC1 [extracellular] | several | - | - | - Closed in the default model.
Transport of Apo C1, Extracellular | apoC1 [extracellular] -> apoC1 [cytosol] | several | - | - | - Closed in the default model.
Transport of Apo C2, Extracellular | apoC2 [cytosol] -> apoC2 [extracellular] | several | - | - | - Closed in the default model.
Transport of Apo C2, Extracellular | apoC2 [extracellular] -> apoC2 [cytosol] | several | - | - | - Closed in the default model.
Transport of Apo C3, Extracellular | apoC3 [cytosol] -> apoC3 [extracellular] | several | - | - | - Closed in the default model.
Transport of Apo C3, Extracellular | apoC3 [extracellular] -> apoC3 [cytosol] | several | - | - | - Closed in the default model.
Transport of Apo E, Extracellular | apoE [cytosol] -> apoE [extracellular] | several | - | - | - Closed in the default model.
Transport of Apo E, Extracellular | apoE [extracellular] -> apoE [cytosol] | several | - | - | - Closed in the default model.
12-Dehydrocholic acid ABC bile acid transporter | ATP [cytosol] + H2O [cytosol] + 12-Dehydrocholic acid; 12-Oxodeoxycholic acid; 12oxo-3alpha,7alpha-Dihydroxy-5beta-cholan-24-oic acid [cytosol] -> ADP [cytosol] + H+ [cytosol] + Pi [cytosol] + 12-Dehydrocholic acid; 12-Oxodeoxycholic acid; 12oxo-3alpha,7alpha-Dihydroxy-5beta-cholan-24-oic acid [extracellular] | several | - | ABCC2 or ABCB11 or ABCC3 or ABCC4 | 25210150, 26579438, 23506869 Closed in the default model.
12-Dehydrocholic acid transport via bicarbonate countertransport | HCO3- [cytosol] + 12-Dehydrocholic acid; 12-Oxodeoxycholic acid; 12oxo-3alpha,7alpha-Dihydroxy-5beta-cholan-24-oic acid [extracellular] -> HCO3- [extracellular] + 12-Dehydrocholic acid; 12-Oxodeoxycholic acid; 12oxo-3alpha,7alpha-Dihydroxy-5beta-cholan-24-oic acid [cytosol] | several | - | SLCO1B3 or SLCO1B1 or SLC51A or SLC51B | 25210150, 26579438 Closed in the default model.
12-Dehydrocholic acid transport via sodium cotransport | 2 Na+ [extracellular] + 12-Dehydrocholic acid; 12-Oxodeoxycholic acid; 12oxo-3alpha,7alpha-Dihydroxy-5beta-cholan-24-oic acid [extracellular] -> 2 Na+ [cytosol] + 12-Dehydrocholic acid; 12-Oxodeoxycholic acid; 12oxo-3alpha,7alpha-Dihydroxy-5beta-cholan-24-oic acid [cytosol] | several | - | SLC10A1 or SLC10A2 | 25210150, 26579438 Closed in the default model.
3-Dehydrochenodeoxycholic acid ABC bile acid transporter | ATP [cytosol] + H2O [cytosol] + 3-Dehydrochenodeoxychollyc acid; 7oxo-3alpha-hydroxy-5beta-cholan-24-oic acid [cytosol] -> ADP [cytosol] + H+ [cytosol] + Pi [cytosol] + 3-Dehydrochenodeoxychollyc acid; 7oxo-3alpha-hydroxy-5beta-cholan-24-oic acid [extracellular] | several | - | ABCC2 or ABCB11 or ABCC3 or ABCC4 | 25210150, 26579438, 23506869 Closed in the default model.
3-Dehydrochenodeoxycholic acid transport via bicarbonate countertransport | HCO3- [cytosol] + 3-Dehydrochenodeoxychollyc acid; 7oxo-3alpha-hydroxy-5beta-cholan-24-oic acid [extracellular] -> HCO3- [extracellular] + 3-Dehydrochenodeoxychollyc acid; 7oxo-3alpha-hydroxy-5beta-cholan-24-oic acid [cytosol] | several | - | SLCO1B3 or SLCO1B1 or SLC51A or SLC51B | 25210150, 26579438 Closed in the default model.
3-Dehydrochenodeoxycholic acid transport via sodium cotransport | 2 Na+ [extracellular] + 3-Dehydrochenodeoxychollyc acid; 7oxo-3alpha-hydroxy-5beta-cholan-24-oic acid [extracellular] -> 2 Na+ [cytosol] + 3-Dehydrochenodeoxychollyc acid; 7oxo-3alpha-hydroxy-5beta-cholan-24-oic acid [cytosol] | several | - | SLC10A1 or SLC10A2 | 25210150, 26579438 Closed in the default model.
3-Dehydrocholic acid  ABC bile acid transporter | ATP [cytosol] + H2O [cytosol] + 3-Dehydrocholic acid; 3oxo-7alpha,12alpha-Dihydroxy-5beta-cholan-24-oic acid [cytosol] -> ADP [cytosol] + H+ [cytosol] + Pi [cytosol] + 3-Dehydrocholic acid; 3oxo-7alpha,12alpha-Dihydroxy-5beta-cholan-24-oic acid [extracellular] | several | - | ABCC2 or ABCB11 or ABCC3 or ABCC4 | 25210150, 26579438, 23506869 Closed in the default model.
3-Dehydrocholic acid  transport via bicarbonate countertransport | HCO3- [cytosol] + 3-Dehydrocholic acid; 3oxo-7alpha,12alpha-Dihydroxy-5beta-cholan-24-oic acid [extracellular] -> HCO3- [extracellular] + 3-Dehydrocholic acid; 3oxo-7alpha,12alpha-Dihydroxy-5beta-cholan-24-oic acid [cytosol] | several | - | SLCO1B3 or SLCO1B1 or SLC51A or SLC51B | 25210150, 26579438 Closed in the default model.
3-Dehydrocholic acid  transport via sodium cotransport | 2 Na+ [extracellular] + 3-Dehydrocholic acid; 3oxo-7alpha,12alpha-Dihydroxy-5beta-cholan-24-oic acid [extracellular] -> 2 Na+ [cytosol] + 3-Dehydrocholic acid; 3oxo-7alpha,12alpha-Dihydroxy-5beta-cholan-24-oic acid [cytosol] | several | - | SLC10A1 or SLC10A2 | 25210150, 26579438 Closed in the default model.
3-dehydro-deoxycholic acid ABC bile acid transporter | ATP [cytosol] + H2O [cytosol] + 3-dehydro-Deoxycholate [cytosol] -> ADP [cytosol] + H+ [cytosol] + Pi [cytosol] + 3-dehydro-Deoxycholate [extracellular] | several | - | ABCC2 or ABCB11 or ABCC3 | 25210150, 26579438 Closed in the default model.
3-dehydro-deoxycholic acid transport via bicarbonate countertransport | HCO3- [cytosol] + 3-dehydro-Deoxycholate [extracellular] -> HCO3- [extracellular] + 3-dehydro-Deoxycholate [cytosol] | several | - | SLCO1B3 or SLCO1B1 or SLC51A or SLC51B | 25210150, 26579438 Closed in the default model.
3-dehydro-deoxycholic acid transport via sodium cotransport | 2 Na+ [extracellular] + 3-dehydro-Deoxycholate [extracellular] -> 2 Na+ [cytosol] + 3-dehydro-Deoxycholate [cytosol] | several | - | SLC10A1 or SLC10A2 | 25210150, 26579438 Closed in the default model.
3-dehydro-lithocholic acid ABC bile acid transporter | ATP [cytosol] + H2O [cytosol] + 3-dehydro-Lithocholate [cytosol] -> ADP [cytosol] + H+ [cytosol] + Pi [cytosol] + 3-dehydro-Lithocholate [extracellular] | several | - | ABCC2 or ABCB11 or ABCC3 | 25210150, 26579438 Closed in the default model.
3-dehydro-lithocholic acid transport via bicarbonate countertransport | HCO3- [cytosol] + 3-dehydro-Lithocholate [extracellular] -> HCO3- [extracellular] + 3-dehydro-Lithocholate [cytosol] | several | - | SLCO1B3 or SLCO1B1 or SLC51A or SLC51B | 25210150, 26579438 Closed in the default model.
3-dehydro-lithocholic acid transport via sodium cotransport | 2 Na+ [extracellular] + 3-dehydro-Lithocholate [extracellular] -> 2 Na+ [cytosol] + 3-dehydro-Lithocholate [cytosol] | several | - | SLC10A1 or SLC10A2 | 25210150, 26579438 Closed in the default model.
7-Dehydrochenodeoxycholic acid ABC bile acid transporter | ATP [cytosol] + H2O [cytosol] + 7-Dehydrochenodeoxycholic acid; 7oxo-3alpha-hydroxy-5beta-cholan-24-oic acid [cytosol] -> ADP [cytosol] + H+ [cytosol] + Pi [cytosol] + 7-Dehydrochenodeoxycholic acid; 7oxo-3alpha-hydroxy-5beta-cholan-24-oic acid [extracellular] | several | - | ABCC2 or ABCB11 or ABCC3 or ABCC4 | 25210150, 26579438, 23506869 Closed in the default model.
7-Dehydrochenodeoxycholic acid transport via bicarbonate countertransport | HCO3- [cytosol] + 7-Dehydrochenodeoxycholic acid; 7oxo-3alpha-hydroxy-5beta-cholan-24-oic acid [extracellular] -> HCO3- [extracellular] + 7-Dehydrochenodeoxycholic acid; 7oxo-3alpha-hydroxy-5beta-cholan-24-oic acid [cytosol] | several | - | SLCO1B3 or SLCO1B1 or SLC51A or SLC51B | 25210150, 26579438 Closed in the default model.
7-Dehydrochenodeoxycholic acid transport via sodium cotransport | 2 Na+ [extracellular] + 7-Dehydrochenodeoxycholic acid; 7oxo-3alpha-hydroxy-5beta-cholan-24-oic acid [extracellular] -> 2 Na+ [cytosol] + 7-Dehydrochenodeoxycholic acid; 7oxo-3alpha-hydroxy-5beta-cholan-24-oic acid [cytosol] | several | - | SLC10A1 or SLC10A2 | 25210150, 26579438 Closed in the default model.
7-Dehydrocholic acid ABC bile acid transporter | ATP [cytosol] + H2O [cytosol] + 7-Dehydrocholic acid; 7-Oxodeoxycholic acid; 7oxo-3alpha,12alpha-Dihydroxy-5beta-cholan-24-oic acid [cytosol] -> ADP [cytosol] + H+ [cytosol] + Pi [cytosol] + 7-Dehydrocholic acid; 7-Oxodeoxycholic acid; 7oxo-3alpha,12alpha-Dihydroxy-5beta-cholan-24-oic acid [extracellular] | several | - | ABCC2 or ABCB11 or ABCC3 or ABCC4 | 25210150, 26579438, 23506869 Closed in the default model.
7-Dehydrocholic acid transport via bicarbonate countertransport | HCO3- [cytosol] + 7-Dehydrocholic acid; 7-Oxodeoxycholic acid; 7oxo-3alpha,12alpha-Dihydroxy-5beta-cholan-24-oic acid [extracellular] -> HCO3- [extracellular] + 7-Dehydrocholic acid; 7-Oxodeoxycholic acid; 7oxo-3alpha,12alpha-Dihydroxy-5beta-cholan-24-oic acid [cytosol] | several | - | SLCO1B3 or SLCO1B1 or SLC51A or SLC51B | 25210150, 26579438 Closed in the default model.
7-Dehydrocholic acid transport via sodium cotransport | 2 Na+ [extracellular] + 7-Dehydrocholic acid; 7-Oxodeoxycholic acid; 7oxo-3alpha,12alpha-Dihydroxy-5beta-cholan-24-oic acid [extracellular] -> 2 Na+ [cytosol] + 7-Dehydrocholic acid; 7-Oxodeoxycholic acid; 7oxo-3alpha,12alpha-Dihydroxy-5beta-cholan-24-oic acid [cytosol] | several | - | SLC10A1 or SLC10A2 | 25210150, 26579438 Closed in the default model.
Cholic acid 3-sulfate ABC bile acid transporter | ATP [cytosol] + H2O [cytosol] + Cholic acid 3-sulfate [cytosol] -> ADP [cytosol] + H+ [cytosol] + Pi [cytosol] + Cholic acid 3-sulfate [extracellular] | several | - | ABCC2 or ABCC3 or ABCG2 or ABCC4 | 19131563, 25210150 Closed in the default model.
Cholic acid 3-sulfate transport via bicarbonate countertransport | HCO3- [cytosol] + Cholic acid 3-sulfate [extracellular] -> HCO3- [extracellular] + Cholic acid 3-sulfate [cytosol] | several | - | SLCO1B3 or SLCO1B1 | 19131563 Closed in the default model.
Coprostanol ABC bile acid transporter | ATP [cytosol] + H2O [cytosol] + Coprostanol [cytosol] -> ADP [cytosol] + H+ [cytosol] + Pi [cytosol] + Coprostanol [extracellular] | several | - | ABCC2 or ABCB11 or ABCC3 or ABCC4 | 25210150, 26579438, 23506869 Closed in the default model.
Coprostanol transport via bicarbonate countertransport | HCO3- [cytosol] + Coprostanol [extracellular] -> HCO3- [extracellular] + Coprostanol [cytosol] | several | - | SLCO1B3 or SLCO1B1 or SLC51A or SLC51B | 25210150, 26579438 Closed in the default model.
Coprostanol transport via sodium cotransport | 2 Na+ [extracellular] + Coprostanol [extracellular] -> 2 Na+ [cytosol] + Coprostanol [cytosol] | several | - | SLC10A1 or SLC10A2 | 25210150, 26579438 Closed in the default model.
Deoxycholic acid 3-sulfate ABC bile acid transporter | ATP [cytosol] + H2O [cytosol] + Deoxycholic acid 3-sulfate [cytosol] -> ADP [cytosol] + H+ [cytosol] + Pi [cytosol] + Deoxycholic acid 3-sulfate [extracellular] | several | - | ABCC2 or ABCC3 or ABCG2 or ABCC4 | 19131563, 25210150 Closed in the default model.
Deoxycholic acid 3-sulfate transport via bicarbonate countertransport | HCO3- [cytosol] + Deoxycholic acid 3-sulfate [extracellular] -> HCO3- [extracellular] + Deoxycholic acid 3-sulfate [cytosol] | several | - | SLCO1B3 or SLCO1B1 | 19131563 Closed in the default model.
Glycocholic acid 3-sulfate ABC bile acid transporter | ATP [cytosol] + H2O [cytosol] + Glycocholic acid 3-sulfate [cytosol] -> ADP [cytosol] + H+ [cytosol] + Pi [cytosol] + Glycocholic acid 3-sulfate [extracellular] | several | - | ABCC2 or ABCC3 or ABCG2 or ABCC4 | 19131563, 25210150 Closed in the default model.
Glycocholic acid 3-sulfate transport via bicarbonate countertransport | HCO3- [cytosol] + Glycocholic acid 3-sulfate [extracellular] -> HCO3- [extracellular] + Glycocholic acid 3-sulfate [cytosol] | several | - | SLCO1B3 or SLCO1B1 | 19131563 Closed in the default model.
Glycochenodeoxycholic acid 3-sulfate ABC bile acid transporter | ATP [cytosol] + H2O [cytosol] + Glycochenodeoxycholic acid 3-sulfate [cytosol] -> ADP [cytosol] + H+ [cytosol] + Pi [cytosol] + Glycochenodeoxycholic acid 3-sulfate [extracellular] | several | - | ABCC2 or ABCC3 or ABCG2 or ABCC4 | 19131563, 25210150 Closed in the default model.
Glycochenodeoxycholic acid 3-sulfate via bicarbonate countertransport | HCO3- [cytosol] + Glycochenodeoxycholic acid 3-sulfate [extracellular] -> HCO3- [extracellular] + Glycochenodeoxycholic acid 3-sulfate [cytosol] | several | - | SLCO1B3 or SLCO1B1 | 19131563 Closed in the default model.
Glycodeoxycholic acid 3-sulfate ABC bile acid transporter | ATP [cytosol] + H2O [cytosol] + Glycodeoxycholic acid 3-sulfate [cytosol] -> ADP [cytosol] + H+ [cytosol] + Pi [cytosol] + Glycodeoxycholic acid 3-sulfate [extracellular] | several | - | ABCC2 or ABCC3 or ABCG2 or ABCC4 | 19131563, 25210150 Closed in the default model.
Glycodeoxycholic acid 3-sulfate via bicarbonate countertransport | HCO3- [cytosol] + Glycodeoxycholic acid 3-sulfate [extracellular] -> HCO3- [extracellular] + Glycodeoxycholic acid 3-sulfate [cytosol] | several | - | SLCO1B3 or SLCO1B1 | 19131563 Closed in the default model.
Glycoursodeoxycholic acid 3-sulfate ABC bile acid transporter | ATP [cytosol] + H2O [cytosol] + Glycoursodeoxycholic acid 3-sulfate [cytosol] -> ADP [cytosol] + H+ [cytosol] + Pi [cytosol] + Glycoursodeoxycholic acid 3-sulfate [extracellular] | several | - | ABCC2 or ABCC3 or ABCG2 or ABCC4 | 19131563, 25210150 Closed in the default model.
Glycoursodeoxycholic acid 3-sulfate via bicarbonate countertransport | HCO3- [cytosol] + Glycoursodeoxycholic acid 3-sulfate [extracellular] -> HCO3- [extracellular] + Glycoursodeoxycholic acid 3-sulfate [cytosol] | several | - | SLCO1B3 or SLCO1B1 | 19131563 Closed in the default model.
hyocholic acid ABC bile acid transporter | ATP [cytosol] + H2O [cytosol] + Hyocholic acid; gamma-Muricholate [cytosol] -> ADP [cytosol] + H+ [cytosol] + Pi [cytosol] + Hyocholic acid; gamma-Muricholate [extracellular] | several | - | ABCC2 or ABCB11 or ABCC3 | 25210150, 26579438 Closed in the default model.
hyocholic acid transport via bicarbonate countertransport | HCO3- [cytosol] + Hyocholic acid; gamma-Muricholate [extracellular] -> HCO3- [extracellular] + Hyocholic acid; gamma-Muricholate [cytosol] | several | - | SLCO1B3 or SLCO1B1 or SLC51A or SLC51B | 25210150, 26579438 Closed in the default model.
Bile salt transport (hyocholic acid) | Hyocholic acid; gamma-Muricholate [cytosol] -> Hyocholic acid; gamma-Muricholate [endoplasmic reticulum] | several | - | - | 15975683 Closed in the default model.
hyocholic acid transport via sodium cotransport | 2 Na+ [extracellular] + Hyocholic acid; gamma-Muricholate [extracellular] -> 2 Na+ [cytosol] + Hyocholic acid; gamma-Muricholate [cytosol] | several | - | SLC10A1 or SLC10A2 | 25210150, 26579438 Closed in the default model.
Isochenodeoxycholic acid ABC bile acid transporter | ATP [cytosol] + H2O [cytosol] + Isochenodeoxycholic acid; 3beta,7alpha-Dihydroxy-5beta-cholanic acid [cytosol] -> ADP [cytosol] + H+ [cytosol] + Pi [cytosol] + Isochenodeoxycholic acid; 3beta,7alpha-Dihydroxy-5beta-cholanic acid [extracellular] | several | - | ABCC2 or ABCB11 or ABCC3 or ABCC4 | 25210150, 26579438, 23506869 Closed in the default model.
Isochenodeoxycholic acid transport via bicarbonate countertransport | HCO3- [cytosol] + Isochenodeoxycholic acid; 3beta,7alpha-Dihydroxy-5beta-cholanic acid [extracellular] -> HCO3- [extracellular] + Isochenodeoxycholic acid; 3beta,7alpha-Dihydroxy-5beta-cholanic acid [cytosol] | several | - | SLCO1B3 or SLCO1B1 or SLC51A or SLC51B | 25210150, 26579438 Closed in the default model.
Isochenodeoxycholic acid transport via sodium cotransport | 2 Na+ [extracellular] + Isochenodeoxycholic acid; 3beta,7alpha-Dihydroxy-5beta-cholanic acid [extracellular] -> 2 Na+ [cytosol] + Isochenodeoxycholic acid; 3beta,7alpha-Dihydroxy-5beta-cholanic acid [cytosol] | several | - | SLC10A1 or SLC10A2 | 25210150, 26579438 Closed in the default model.
Isocholic acid ABC bile acid transporter | ATP [cytosol] + H2O [cytosol] + Isochenodeoxycholic acid; 3beta,7alpha,12alpha-Trihydroxy-5beta-cholanic acid [cytosol] -> ADP [cytosol] + H+ [cytosol] + Pi [cytosol] + Isochenodeoxycholic acid; 3beta,7alpha,12alpha-Trihydroxy-5beta-cholanic acid [extracellular] | several | - | ABCC2 or ABCB11 or ABCC3 or ABCC4 | 25210150, 26579438, 23506869 Closed in the default model.
Isocholic acid transport via bicarbonate countertransport | HCO3- [cytosol] + Isochenodeoxycholic acid; 3beta,7alpha,12alpha-Trihydroxy-5beta-cholanic acid [extracellular] -> HCO3- [extracellular] + Isochenodeoxycholic acid; 3beta,7alpha,12alpha-Trihydroxy-5beta-cholanic acid [cytosol] | several | - | SLCO1B3 or SLCO1B1 or SLC51A or SLC51B | 25210150, 26579438 Closed in the default model.
Isocholic acid transport via sodium cotransport | 2 Na+ [extracellular] + Isochenodeoxycholic acid; 3beta,7alpha,12alpha-Trihydroxy-5beta-cholanic acid [extracellular] -> 2 Na+ [cytosol] + Isochenodeoxycholic acid; 3beta,7alpha,12alpha-Trihydroxy-5beta-cholanic acid [cytosol] | several | - | SLC10A1 or SLC10A2 | 25210150, 26579438 Closed in the default model.
Lithocholic acid 3-sulfate ABC bile acid transporter | ATP [cytosol] + H2O [cytosol] + Lithocholic acid 3-sulfate [cytosol] -> ADP [cytosol] + H+ [cytosol] + Pi [cytosol] + Lithocholic acid 3-sulfate [extracellular] | several | - | ABCC2 or ABCC3 or ABCG2 or ABCC4 | 19131563, 25210150 Closed in the default model.
Lithocholic acid 3-sulfate transport via bicarbonate countertransport | HCO3- [cytosol] + Lithocholic acid 3-sulfate [extracellular] -> HCO3- [extracellular] + Lithocholic acid 3-sulfate [cytosol] | several | - | SLCO1B3 or SLCO1B1 | 19131563 Closed in the default model.
Taurocholic acid 3-sulfate ABC bile acid transporter | ATP [cytosol] + H2O [cytosol] + Taurocholic acid 3-sulfate [cytosol] -> ADP [cytosol] + H+ [cytosol] + Pi [cytosol] + Taurocholic acid 3-sulfate [extracellular] | several | - | ABCC2 or ABCC3 or ABCG2 or ABCC4 | 19131563, 25210150 Closed in the default model.
Taurocholic acid 3-sulfate transport via bicarbonate countertransport | HCO3- [cytosol] + Taurocholic acid 3-sulfate [extracellular] -> HCO3- [extracellular] + Taurocholic acid 3-sulfate [cytosol] | several | - | SLCO1B3 or SLCO1B1 | 19131563 Closed in the default model.
Taurochenodeoxycholic acid 3-sulfate ABC bile acid transporter | ATP [cytosol] + H2O [cytosol] + Taurochenodeoxycholic acid 3-sulfate [cytosol] -> ADP [cytosol] + H+ [cytosol] + Pi [cytosol] + Taurochenodeoxycholic acid 3-sulfate [extracellular] | several | - | ABCC2 or ABCC3 or ABCG2 or ABCC4 | 19131563, 25210150 Closed in the default model.
Taurochenodeoxycholic acid 3-sulfate transport via bicarbonate countertransport | HCO3- [cytosol] + Taurochenodeoxycholic acid 3-sulfate [extracellular] -> HCO3- [extracellular] + Taurochenodeoxycholic acid 3-sulfate [cytosol] | several | - | SLCO1B3 or SLCO1B1 | 19131563 Closed in the default model.
Taurodeoxycholic acid 3-sulfate ABC bile acid transporter | ATP [cytosol] + H2O [cytosol] + Taurodeoxycholic acid 3-sulfate [cytosol] -> ADP [cytosol] + H+ [cytosol] + Pi [cytosol] + Taurodeoxycholic acid 3-sulfate [extracellular] | several | - | ABCC2 or ABCC3 or ABCG2 or ABCC4 | 19131563, 25210150 Closed in the default model.
Taurodeoxycholic acid 3-sulfate transport via bicarbonate countertransport | HCO3- [cytosol] + Taurodeoxycholic acid 3-sulfate [extracellular] -> HCO3- [extracellular] + Taurodeoxycholic acid 3-sulfate [cytosol] | several | - | SLCO1B3 or SLCO1B1 | 19131563 Closed in the default model.
taurohyocholic acid ABC bile acid transporter | ATP [cytosol] + H2O [cytosol] + Taurohyocholic acid; N-(3alpha,6alpha,7alpha-Trihydroxy-5beta-cholan-24-oyl)taurine [cytosol] -> ADP [cytosol] + H+ [cytosol] + Pi [cytosol] + Taurohyocholic acid; N-(3alpha,6alpha,7alpha-Trihydroxy-5beta-cholan-24-oyl)taurine [extracellular] | several | - | ABCC2 or ABCB11 or ABCC3 | 25210150, 26579438 Closed in the default model.
taurohyocholic acid transport via bicarbonate countertransport | HCO3- [cytosol] + Taurohyocholic acid; N-(3alpha,6alpha,7alpha-Trihydroxy-5beta-cholan-24-oyl)taurine [extracellular] -> HCO3- [extracellular] + Taurohyocholic acid; N-(3alpha,6alpha,7alpha-Trihydroxy-5beta-cholan-24-oyl)taurine [cytosol] | several | - | SLCO1B3 or SLCO1B1 or SLC51A or SLC51B | 25210150, 26579438 Closed in the default model.
taurohyocholic acid transport via sodium cotransport | 2 Na+ [extracellular] + Taurohyocholic acid; N-(3alpha,6alpha,7alpha-Trihydroxy-5beta-cholan-24-oyl)taurine [extracellular] -> 2 Na+ [cytosol] + Taurohyocholic acid; N-(3alpha,6alpha,7alpha-Trihydroxy-5beta-cholan-24-oyl)taurine [cytosol] | several | - | SLC10A1 or SLC10A2 | 25210150, 26579438 Closed in the default model.
Tauroursodeoxycholic acid 3-sulfate ABC bile acid transporter | ATP [cytosol] + H2O [cytosol] + Tauroursodeoxycholic acid 3-sulfate [cytosol] -> ADP [cytosol] + H+ [cytosol] + Pi [cytosol] + Tauroursodeoxycholic acid 3-sulfate [extracellular] | several | - | ABCC2 or ABCC3 or ABCG2 or ABCC4 | 19131563, 25210150 Closed in the default model.
Tauroursodeoxycholic acid 3-sulfate transport via bicarbonate countertransport | HCO3- [cytosol] + Tauroursodeoxycholic acid 3-sulfate [extracellular] -> HCO3- [extracellular] + Tauroursodeoxycholic acid 3-sulfate [cytosol] | several | - | SLCO1B3 or SLCO1B1 | 19131563 Closed in the default model.
Ursocholic acid ABC bile acid transporter | ATP [cytosol] + H2O [cytosol] + Ursocholic acid; 3alpha,7beta,12alpha-Trihydroxy-5beta-cholan-24-oic acid; 3alpha,7beta,12alpha-Trihydroxy-5beta-cholanic acid; 7beta-Hydroxyisocholic acid; 7-Epicholic acid [cytosol] -> ADP [cytosol] + H+ [cytosol] + Pi [cytosol] + Ursocholic acid; 3alpha,7beta,12alpha-Trihydroxy-5beta-cholan-24-oic acid; 3alpha,7beta,12alpha-Trihydroxy-5beta-cholanic acid; 7beta-Hydroxyisocholic acid; 7-Epicholic acid [extracellular] | several | - | ABCC2 or ABCB11 or ABCC3 or ABCC4 | 25210150, 26579438, 23506869 Closed in the default model.
Ursocholic acid transport via bicarbonate countertransport | HCO3- [cytosol] + Ursocholic acid; 3alpha,7beta,12alpha-Trihydroxy-5beta-cholan-24-oic acid; 3alpha,7beta,12alpha-Trihydroxy-5beta-cholanic acid; 7beta-Hydroxyisocholic acid; 7-Epicholic acid [extracellular] -> HCO3- [extracellular] + Ursocholic acid; 3alpha,7beta,12alpha-Trihydroxy-5beta-cholan-24-oic acid; 3alpha,7beta,12alpha-Trihydroxy-5beta-cholanic acid; 7beta-Hydroxyisocholic acid; 7-Epicholic acid [cytosol] | several | - | SLCO1B3 or SLCO1B1 or SLC51A or SLC51B | 25210150, 26579438 Closed in the default model.
Ursocholic acid transport via sodium cotransport | 2 Na+ [extracellular] + Ursocholic acid; 3alpha,7beta,12alpha-Trihydroxy-5beta-cholan-24-oic acid; 3alpha,7beta,12alpha-Trihydroxy-5beta-cholanic acid; 7beta-Hydroxyisocholic acid; 7-Epicholic acid [extracellular] -> 2 Na+ [cytosol] + Ursocholic acid; 3alpha,7beta,12alpha-Trihydroxy-5beta-cholan-24-oic acid; 3alpha,7beta,12alpha-Trihydroxy-5beta-cholanic acid; 7beta-Hydroxyisocholic acid; 7-Epicholic acid [cytosol] | several | - | SLC10A1 or SLC10A2 | 25210150, 26579438 Closed in the default model.
MAR10082 | ATP [cytosol] + H2O [cytosol] + omega-muricholic acid [cytosol] -> ADP [cytosol] + H+ [cytosol] + Pi [cytosol] + omega-muricholic acid [extracellular] | several | - | ABCB11 or ABCC3 | 17404808, 19498215 Closed in the default model.
MAR10118 | 2 Na+ [extracellular] + omega-muricholic acid [extracellular] -> 2 Na+ [cytosol] + omega-muricholic acid [cytosol] | several | - | SLC10A1 | 17404808, 19498215 Closed in the default model.
MAR10103 | ATP [cytosol] + H2O [cytosol] + hyocholic acid [cytosol] -> ADP [cytosol] + H+ [cytosol] + Pi [cytosol] + hyocholic acid [extracellular] | several | - | ABCB11 or ABCC3 | 17404808, 19498215 Closed in the default model.
MAR10119 | 2 Na+ [extracellular] + hyocholic acid [extracellular] -> 2 Na+ [cytosol] + hyocholic acid [cytosol] | several | - | SLC10A1 | 17404808, 19498215 Closed in the default model.
MAR10110 | ATP [cytosol] + H2O [cytosol] + dehydrocholic acid [cytosol] -> ADP [cytosol] + H+ [cytosol] + Pi [cytosol] + dehydrocholic acid [extracellular] | several | - | ABCB11 or ABCC3 | 17404808, 19498215 Closed in the default model.
MAR10120 | 2 Na+ [extracellular] + dehydrocholic acid [extracellular] -> 2 Na+ [cytosol] + dehydrocholic acid [cytosol] | several | - | SLC10A1 | 17404808, 19498215 Closed in the default model.
MAR10125 | ATP [cytosol] + H2O [cytosol] + tauro-hyodeoxycholic acid [cytosol] -> ADP [cytosol] + H+ [cytosol] + Pi [cytosol] + tauro-hyodeoxycholic acid [extracellular] | several | - | ABCB11 or ABCC3 | 17404808, 19498215 Closed in the default model.
MAR10127 | 2 Na+ [extracellular] + tauro-hyodeoxycholic acid [extracellular] -> 2 Na+ [cytosol] + tauro-hyodeoxycholic acid [cytosol] | several | - | SLC10A1 | 17404808, 19498215 Closed in the default model.
Boundary reactions, extracellular, both ways: lathosterol.

Subsystem: Transport reactions